acrylonitrile degradation I in Diaphorobacter nitroreducens
Subsystem of Diaphorobacter-nitroreducens (paromita98/RECONSTRUCTION-OF-GENOME-SCALE-METABOLIC-MODEL), a genome-scale metabolic model of Diaphorobacter nitroreducens. It holds 7 reactions.

1. Acetamide amidohydrolase (rxn00231_c0), EC 3.5.1.4
   H2O + Acetamide -> NH3 + Acetate  (cytosol)

2. 2-phenylacetamide amidohydrolase (rxn01843_c0), EC 3.5.1.4
   H2O + H+ + 2-Phenylacetamide -> NH3 + PACT  (cytosol)

3. Indole-3-acetamide amidohydrolase (rxn02222_c0), EC 3.5.1.4
   H2O + Indole-3-acetamide -> NH3 + Indoleacetate  (cytosol)

4. 4-Guanidinobutanamide amidohydrolase (rxn02275_c0), EC 3.5.1.4
   H2O + 4-Guanidinobutanamide -> NH3 + 4-Guanidinobutanoate  (cytosol)

5. AMID5 (rxn03839_c0), EC 3.5.1.4
   H2O + Acrylamide -> NH3 + Acrylate  (cytosol)

6. Acylamide aminohydrolase (rxn03869_c0), EC 3.5.1.4
   H2O + Benzamide -> NH3 + Benzoate  (cytosol)

7. Monocarboxylic acid amide amidohydrolase (rxn06522_c0), EC 3.5.1.4
   H2O + Monocarboxylic acid amide -> NH3 + Carboxylic acid  (cytosol)